Pathway: Microbial metabolism in diverse environments - Methanomethylovorans hollandica (part 2 of 2)
KEGG pathway mhz01120
Organism: Methanomethylovorans hollandica (Prokaryotes > Archaea > Methanobacteriota > Methanomethylovorans)
The steps and any description are KEGG's general ones. This genome's genes are matched to them by orthology.

Reductive pentose phosphate cycle (Calvin cycle) (module M00165, partly present):
8. D-Erythrose 4-phosphate + Glycerone phosphate <=> Sedoheptulose 1,7-bisphosphate. Reaction R01829. No gene is listed for this step.
9. From the product of step 7: D-Erythrose 4-phosphate + D-Fructose 6-phosphate <=> Sedoheptulose 7-phosphate + D-Glyceraldehyde 3-phosphate. Reaction R08575. No gene is listed for this step.
10. From the product of step 8: Sedoheptulose 1,7-bisphosphate <=> Sedoheptulose 7-phosphate. Reaction R01845. No gene is listed for this step.
11. Sedoheptulose 7-phosphate + D-Glyceraldehyde 3-phosphate <=> D-Ribose 5-phosphate + D-Xylulose 5-phosphate. Reaction R01641. No gene is listed for this step.
12. D-Ribose 5-phosphate <=> D-Ribulose 5-phosphate. Reaction R01056 (Metho_1012), as in step 3 of module M00580.
13. From the product of step 11: D-Xylulose 5-phosphate <=> D-Ribulose 5-phosphate. Reaction R01529. No gene is listed for this step.
14. D-Ribulose 5-phosphate <=> D-Ribulose 1,5-bisphosphate. Reaction R01523. No gene is listed for this step.

Further reactions:
Acetoacetyl-CoA <=> Acetyl-CoA. 2 Acetyl-CoA <=> CoA + Acetoacetyl-CoA (R00238, EC 2.3.1.9). Catalysed by acetyl-CoA C-acetyltransferase: Metho_2374.
Oxaloacetate + Acetyl-CoA <=> Citrate. Citrate + CoA <=> Acetyl-CoA + H2O + Oxaloacetate (R00351, EC 2.3.3.1, 2.3.3.3). Catalysed by citrate synthase: Metho_1112; citrate (Re)-synthase: Metho_1936.
2-Oxoglutarate <=> L-Glutamate. L-Glutamate + NADP+ + H2O <=> 2-Oxoglutarate + Ammonia + NADPH + H+ (R00248, EC 1.4.1.13, 1.4.1.3). Catalysed by glutamate dehydrogenase (NAD(P)+): Metho_0754; glutamate synthase (NADPH) small chain: Metho_0491.
5-Oxopentanoate <=> Glutarate. 5-Oxopentanoate + NAD+ + H2O <=> Glutarate + NADH + H+ (R02401, EC 1.2.1.20). Catalysed by succinate-semialdehyde dehydrogenase / glutarate-semialdehyde dehydrogenase: Metho_2357.
Glycine <=> L-Serine. 5,10-Methylenetetrahydrofolate + Glycine + H2O <=> Tetrahydrofolate + L-Serine (R00945, EC 2.1.2.1). Catalysed by glycine hydroxymethyltransferase: Metho_2321.
D-Glycerate <=> 2-Phospho-D-glycerate. D-Glycerate + ATP <=> 2-Phospho-D-glycerate + ADP (R08572, EC 2.7.1.165). Catalysed by glycerate 2-kinase: Metho_1939.
2-Phospho-D-glycerate <=> Phosphoenolpyruvate. 2-Phospho-D-glycerate <=> Phosphoenolpyruvate + H2O (R00658, EC 4.2.1.11). Catalysed by enolase 1/2/3: Metho_0369.
D-Fructose 6-phosphate <=> alpha-D-Glucose 6-phosphate. alpha-D-Glucose 6-phosphate <=> D-Fructose 6-phosphate (R13199, EC 5.3.1.9). Catalysed by glucose-6-phosphate isomerase, archaeal: Metho_2066.
alpha-D-Glucose 6-phosphate <=> beta-D-Glucose 6-phosphate (R02739, EC 5.3.1.9). Catalysed by glucose-6-phosphate isomerase, archaeal: Metho_2066.
Phenylacetic acid <=> Phenylacetyl-CoA. ATP + Phenylacetic acid + CoA <=> AMP + Diphosphate + Phenylacetyl-CoA (R02539, EC 6.2.1.30). Catalysed by phenylacetate-CoA ligase: Metho_0361, Metho_0535, Metho_1775, Metho_1893.
10-Formyltetrahydrofolate <=> 5,10-Methenyltetrahydrofolate. 5,10-Methenyltetrahydrofolate + H2O <=> 10-Formyltetrahydrofolate + H+ (R01655, EC 3.5.4.9). Catalysed by methylenetetrahydrofolate dehydrogenase (NADP+) / methenyltetrahydrofolate cyclohydrolase: Metho_2320.
5,10-Methenyltetrahydrofolate <=> 5,10-Methylenetetrahydrofolate. 5,10-Methylenetetrahydrofolate + NADP+ <=> 5,10-Methenyltetrahydrofolate + NADPH (R01220, EC 1.5.1.5). Catalysed by methylenetetrahydrofolate dehydrogenase (NADP+) / methenyltetrahydrofolate cyclohydrolase: Metho_2320.
5,10-Methylenetetrahydrofolate <=> 5-Methyltetrahydrofolate. 5-Methyltetrahydrofolate + NAD+ <=> 5,10-Methylenetetrahydrofolate + NADH + H+ (R07168, EC 1.5.1.54). Catalysed by methylenetetrahydrofolate reductase (NADH): Metho_2393.
Acetyl-CoA + Tetrahydrofolate <=> CO + 5-Methyltetrahydrofolate. Tetrahydrofolate + Acetyl-CoA <=> 5-Methyltetrahydrofolate + CoA + CO (R10243, EC 2.1.1.258, 2.3.1.169). Catalysed by acetyl-CoA decarbonylase/synthase, CODH/ACS complex subunit delta: Metho_0979; acetyl-CoA decarbonylase/synthase, CODH/ACS complex subunit gamma: Metho_0980.
Fumarate <=> Succinate. Fumarate + Coenzyme M + Coenzyme B <=> Succinate + Coenzyme M 7-mercaptoheptanoylthreonine-phosphate heterodisulfide (R10660, EC 1.3.4.1). Catalysed by fumarate reductase (CoM/CoB) subunit B: Metho_2408.
(2R)-3-Sulfolactate <=> 3-Sulfopyruvate. (2R)-3-Sulfolactate + NAD+ <=> 3-Sulfopyruvate + NADH + H+ (R07136, EC 1.1.1.37). Catalysed by malate dehydrogenase: Metho_2062.
3-Sulfopyruvate <=> Sulfoacetaldehyde. 3-Sulfopyruvate <=> Sulfoacetaldehyde + CO2 (R05774, EC 4.1.1.79). Catalysed by sulfopyruvate decarboxylase subunit alpha: Metho_1758; sulfopyruvate decarboxylase subunit beta: Metho_1757.
Sulfoacetaldehyde <=> Coenzyme M. [Protein]-S-sulfanyl-L-cysteine + Sulfoacetaldehyde + 4 Reduced ferredoxin + 4 H+ <=> [Protein]-L-cysteine + Coenzyme M + 4 Oxidized ferredoxin (R09153, EC 2.8.1.17). Catalysed by sulfoacetaldehyde sulfurtransferase: Metho_2057.
D-Glyceraldehyde <=> D-Glycerate. D-Glyceraldehyde + H2O + Oxidized ferredoxin <=> D-Glycerate + H+ + Reduced ferredoxin (R08571, EC 1.2.7.5). Catalysed by aldehyde:ferredoxin oxidoreductase: Metho_0168.
L-Aspartate <=> 4-Phospho-L-aspartate. ATP + L-Aspartate <=> ADP + 4-Phospho-L-aspartate (R00480, EC 2.7.2.4). Catalysed by aspartate kinase: Metho_2083.
4-Phospho-L-aspartate <=> L-Aspartate 4-semialdehyde. L-Aspartate 4-semialdehyde + Orthophosphate + NADP+ <=> 4-Phospho-L-aspartate + NADPH + H+ (R02291, EC 1.2.1.11). Catalysed by aspartate-semialdehyde dehydrogenase: Metho_0124.
D-Fructose 6-phosphate <=> D-Fructose 1,6-bisphosphate. ATP + D-Fructose 6-phosphate <=> ADP + D-Fructose 1,6-bisphosphate (R00756, EC 2.7.1.11). Catalysed by 6-phosphofructokinase 2: Metho_0565.
3'-Phosphoadenylyl sulfate <=> Sulfite. Thioredoxin + 3'-Phosphoadenylyl sulfate <=> Thioredoxin disulfide + Sulfite + Adenosine 3',5'-bisphosphate (R02021, EC 1.8.4.8). Catalysed by phosphoadenosine phosphosulfate reductase: Metho_0142, Metho_0492.
Sulfite <=> Hydrogen sulfide. Hydrogen sulfide + 3 NADP+ + 3 H2O <=> Sulfite + 3 NADPH + 3 H+ (R00858, EC 1.8.1.2). Catalysed by anaerobic sulfite reductase subunit C: Metho_0335.
Methanol <=> 2-(Methylthio)ethanesulfonate. Methanol + Coenzyme M <=> 2-(Methylthio)ethanesulfonate + H2O (R09098, EC 2.1.1.246, 2.1.1.90). Catalysed by methanol---5-hydroxybenzimidazolylcobamide Co-methyltransferase: Metho_0775, Metho_1601; [methyl-Co(III) methanol/glycine betaine-specific corrinoid protein]:coenzyme M methyltransferase: Metho_0761, Metho_0776, Metho_1260; methanol corrinoid protein: Metho_0774, Metho_1599, Metho_1600.
(Z)-But-2-ene-1,2,3-tricarboxylate <=> (2S,3R)-3-Hydroxybutane-1,2,3-tricarboxylate. (2S,3R)-3-Hydroxybutane-1,2,3-tricarboxylate <=> (Z)-But-2-ene-1,2,3-tricarboxylate + H2O (R04425, EC 4.2.1.99). Catalysed by aconitate hydratase A / 2-methylisocitrate dehydratase: Metho_1110.
Acetaldehyde <=> Acetate. Acetaldehyde + NAD+ + H2O <=> Acetate + NADH + H+ (R00710, EC 1.2.1.3). Catalysed by aldehyde dehydrogenase (NAD+): Metho_0357.
Acetate <=> Acetyl-CoA. ATP + Acetate + CoA <=> ADP + Acetyl-CoA + Orthophosphate (R00229, EC 6.2.1.13). Catalysed by acetate---CoA ligase (ADP-forming): Metho_0585.
Glycolate <=> Glyoxylate. Glycolate + Oxygen <=> Glyoxylate + Hydrogen peroxide (R00475, EC 1.1.3.15). Catalysed by glycolate dehydrogenase FAD-linked subunit: Metho_2409.
Glycolate <=> Glyoxylate. Glycolate + Acceptor <=> Glyoxylate + Reduced acceptor (R00476, EC 1.1.99.14). Catalysed by glycolate dehydrogenase FAD-linked subunit: Metho_2409.
Pyruvate <=> Phosphoenolpyruvate. ATP + Pyruvate <=> ADP + Phosphoenolpyruvate (R00200, EC 2.7.1.40). Catalysed by pyruvate kinase: Metho_1947.
Phosphoenolpyruvate <=> Enolpyruvoyl-2-diphospho-5'-guanosine. Phosphoenolpyruvate + GTP <=> Enolpyruvoyl-2-diphospho-5'-guanosine + Diphosphate (R12646, EC 2.7.7.105). Catalysed by 2-phospho-L-lactate/phosphoenolpyruvate guanylyltransferase: Metho_0949.
Enolpyruvoyl-2-diphospho-5'-guanosine + 7,8-Didemethyl-8-hydroxy-5-deazariboflavin <=> Dehydro coenzyme F420-0. Enolpyruvoyl-2-diphospho-5'-guanosine + 7,8-Didemethyl-8-hydroxy-5-deazariboflavin <=> GMP + Dehydro coenzyme F420-0 (R12648, EC 2.7.8.28). Catalysed by LPPG:FO 2-phospho-L-lactate transferase: Metho_2233.
Succinate semialdehyde <=> Succinate. Succinate semialdehyde + NAD+ + H2O <=> Succinate + NADH + H+ (R00713, EC 1.2.1.16). Catalysed by succinate-semialdehyde dehydrogenase / glutarate-semialdehyde dehydrogenase: Metho_2357.
Succinate semialdehyde <=> Succinate. Succinate semialdehyde + NADP+ + H2O <=> Succinate + NADPH + H+ (R00714, EC 1.2.1.16, 1.2.1.79). Catalysed by succinate-semialdehyde dehydrogenase / glutarate-semialdehyde dehydrogenase: Metho_2357.
L-Glutamate <=> L-Glutamine. 2 L-Glutamate + NADP+ <=> L-Glutamine + 2-Oxoglutarate + NADPH + H+ (R00114, EC 1.4.1.13). Catalysed by glutamate synthase (NADPH) small chain: Metho_0491.
L-Glutamate <=> 2-Oxoglutarate. L-Glutamate + NAD+ + H2O <=> 2-Oxoglutarate + Ammonia + NADH + H+ (R00243, EC 1.4.1.3). Catalysed by glutamate dehydrogenase (NAD(P)+): Metho_0754.
L-Glutamate <=> L-Glutamyl-tRNA(Glu). tRNA(Glu) + L-Glutamate + ATP <=> L-Glutamyl-tRNA(Glu) + Diphosphate + AMP (R05578, EC 6.1.1.17). Catalysed by glutamyl-tRNA synthetase: Metho_0813.
L-Glutamyl-tRNA(Glu) <=> (S)-4-Amino-5-oxopentanoate. L-Glutamyl-tRNA(Glu) + NADPH + H+ <=> (S)-4-Amino-5-oxopentanoate + tRNA(Glu) + NADP+ (R04109, EC 1.2.1.70). Catalysed by glutamyl-tRNA reductase: Metho_0824.
(S)-4-Amino-5-oxopentanoate <=> 5-Aminolevulinate. 5-Aminolevulinate <=> (S)-4-Amino-5-oxopentanoate (R02272, EC 5.4.3.8). Catalysed by glutamate-1-semialdehyde 2,1-aminomutase: Metho_0822.
5-Aminolevulinate <=> Porphobilinogen. 2 5-Aminolevulinate <=> Porphobilinogen + 2 H2O (R00036, EC 4.2.1.24). Catalysed by porphobilinogen synthase: Metho_0823.
Porphobilinogen <=> Hydroxymethylbilane. 4 Porphobilinogen + H2O <=> Hydroxymethylbilane + 4 Ammonia (R00084, EC 2.5.1.61). Catalysed by hydroxymethylbilane synthase: Metho_0821.
Hydroxymethylbilane <=> Uroporphyrinogen III. Hydroxymethylbilane <=> Uroporphyrinogen III + H2O (R03165, EC 4.2.1.75). Catalysed by uroporphyrinogen-III synthase: Metho_1863.
Uroporphyrinogen III <=> Precorrin 2. 2 S-Adenosyl-L-methionine + Uroporphyrinogen III <=> 2 S-Adenosyl-L-homocysteine + Precorrin 2 (R03194, EC 2.1.1.107). Catalysed by uroporphyrin-III C-methyltransferase: Metho_1862.
Isocitrate <=> 2-Oxoglutarate. Isocitrate + NAD+ <=> 2-Oxoglutarate + CO2 + NADH + H+ (R00709, EC 1.1.1.41). Catalysed by isocitrate dehydrogenase (NAD+): Metho_1937.
3-Phospho-D-glycerate <=> 3-Phosphonooxypyruvate. 3-Phospho-D-glycerate + NAD+ <=> 3-Phosphonooxypyruvate + NADH + H+ (R01513, EC 1.1.1.95). Catalysed by D-3-phosphoglycerate dehydrogenase / 2-oxoglutarate reductase: Metho_1646.
D-Fructose 6-phosphate <=> D-Fructose 1,6-bisphosphate. ADP + D-Fructose 6-phosphate <=> AMP + D-Fructose 1,6-bisphosphate (R05805, EC 2.7.1.146). Catalysed by ADP-dependent phosphofructokinase/glucokinase: Metho_2034, Metho_2035.
D-Ribose 5-phosphate <=> 5-Phospho-alpha-D-ribose 1-diphosphate. ATP + D-Ribose 5-phosphate <=> AMP + 5-Phospho-alpha-D-ribose 1-diphosphate (R01049, EC 2.7.6.1). Catalysed by ribose-phosphate pyrophosphokinase: Metho_0188.
L-Lysine <=> (2R,3R)-3-Methylornithine (R10010, EC 5.4.99.58). Catalysed by methylornithine synthase: Metho_0021.
(2R,3R)-3-Methylornithine + L-Lysine <=> (2R,3R)-3-Methylornithinyl-N6-lysine. L-Lysine + (2R,3R)-3-Methylornithine + ATP <=> (2R,3R)-3-Methylornithinyl-N6-lysine + Products of ATP breakdown (R10011, EC 6.3.2.59). Catalysed by 3-methylornithine--L-lysine ligase: Metho_0020.
(2R,3R)-3-Methylornithinyl-N6-lysine <=> (2R,3R)-3-Methylglutamyl-5-semialdehyde-N6-lysine. (2R,3R)-3-Methylornithinyl-N6-lysine + NAD+ + H2O <=> (2R,3R)-3-Methylglutamyl-5-semialdehyde-N6-lysine + Ammonia + NADH + H+ (R10012, EC 1.4.1.-). Catalysed by 3-methylornithyl-N6-L-lysine dehydrogenase: Metho_0019.
L-Serine <=> O-Acetyl-L-serine. L-Serine + Acetyl-CoA <=> O-Acetyl-L-serine + CoA (R00586, EC 2.3.1.30). Catalysed by serine O-acetyltransferase: Metho_0595, Metho_1735.
Hydrogen sulfide + O-Acetyl-L-serine <=> Acetate + L-Cysteine. O-Acetyl-L-serine + Hydrogen sulfide <=> L-Cysteine + Acetate (R00897, EC 2.5.1.47). Catalysed by cysteine synthase: Metho_0596.
L-Serine <=> 5,10-Methylenetetrahydromethanopterin. L-Serine + 5,6,7,8-Tetrahydromethanopterin <=> 5,10-Methylenetetrahydromethanopterin + Glycine + H2O (R09099, EC 2.1.2.1). Catalysed by glycine hydroxymethyltransferase: Metho_2321.
2-Phospho-D-glycerate <=> 3-Phospho-D-glycerate (R01518, EC 5.4.2.12). Catalysed by 2,3-bisphosphoglycerate-independent phosphoglycerate mutase: Metho_0146, Metho_1170; 2,3-bisphosphoglycerate-independent phosphoglycerate mutase: Metho_2081.
alpha-D-Glucose 6-phosphate <=> beta-D-Fructose 6-phosphate (R02740, EC 5.3.1.9). Catalysed by glucose-6-phosphate isomerase, archaeal: Metho_2066.
4-Hydroxybenzoate <=> Phenol. 4-Hydroxybenzoate <=> Phenol + CO2 (R01238, EC 4.1.1.61). Catalysed by flavin prenyltransferase: Metho_2230.
Formylmethanofuran <=> Formate. Formylmethanofuran + H2O <=> Formate + Methanofuran (R08060, EC 1.2.7.12). Catalysed by formylmethanofuran dehydrogenase subunit A: Metho_0729; formylmethanofuran dehydrogenase subunit B: Metho_0732, Metho_1809; formylmethanofuran dehydrogenase subunit C: Metho_0730; formylmethanofuran dehydrogenase subunit D: Metho_0731, Metho_1808; 4Fe-4S ferredoxin: Metho_0728, Metho_1080; 4Fe-4S ferredoxin: Metho_1810; formylmethanofuran dehydrogenase subunit E: Metho_1571.
Links Coenzyme M + 5-Methyl-H4SPT and 2-(Methylthio)ethanesulfonate + Tetrahydrosarcinapterin. 5-Methyl-H4SPT + Coenzyme M + 2 Sodium cation(side 1) <=> Tetrahydrosarcinapterin + 2-(Methylthio)ethanesulfonate + 2 Sodium cation(side 2) (R12291, EC 7.2.1.4). Catalysed by tetrahydromethanopterin S-methyltransferase subunit A: Metho_0912, Metho_2092; tetrahydromethanopterin S-methyltransferase subunit B: Metho_2093; tetrahydromethanopterin S-methyltransferase subunit C: Metho_2094; tetrahydromethanopterin S-methyltransferase subunit D: Metho_2095; tetrahydromethanopterin S-methyltransferase subunit E: Metho_2096; tetrahydromethanopterin S-methyltransferase subunit F: Metho_2091; tetrahydromethanopterin S-methyltransferase subunit G: Metho_2090; tetrahydromethanopterin S-methyltransferase subunit H: Metho_2089.
Formaldehyde <=> 5,10-Methylenetetrahydromethanopterin. 5,6,7,8-Tetrahydromethanopterin + Formaldehyde <=> 5,10-Methylenetetrahydromethanopterin + H2O (R08058, EC 4.2.1.147). Catalysed by 5,6,7,8-tetrahydromethanopterin hydro-lyase: Metho_1162; bifunctional enzyme Fae/Hps: Metho_0261.
Coenzyme F420 <=> Reduced coenzyme F420. Coenzyme F420 + Hydrogen <=> Reduced coenzyme F420 (R03025, EC 1.12.98.1). Catalysed by coenzyme F420 hydrogenase subunit beta: Metho_0305, Metho_1361.
L-Aspartate 4-semialdehyde <=> (2S,4S)-4-Hydroxy-2,3,4,5-tetrahydrodipicolinate. L-Aspartate 4-semialdehyde + Pyruvate <=> (2S,4S)-4-Hydroxy-2,3,4,5-tetrahydrodipicolinate + H2O (R10147, EC 4.3.3.7). Catalysed by 4-hydroxy-tetrahydrodipicolinate synthase: Metho_0279.
Ammonia <=> L-Glutamine. ATP + L-Glutamate + Ammonia <=> ADP + Orthophosphate + L-Glutamine (R00253, EC 6.3.1.2). Catalysed by glutamine synthetase: Metho_0301, Metho_0307.
Hydrogen sulfide <=> Sulfite. Sulfite + 3 NADH + 3 H+ <=> Hydrogen sulfide + 3 NAD+ + 3 H2O (R10146). Catalysed by anaerobic sulfite reductase subunit C: Metho_0335.
Methanethiol <=> Dimethyl sulfide. S-Adenosyl-L-methionine + Methanethiol <=> S-Adenosyl-L-homocysteine + Dimethyl sulfide (R11546, EC 2.1.1.334). Catalysed by methanethiol S-methyltransferase: Metho_0527.
D-Glucose 1-phosphate <=> UDP-glucose. UTP + D-Glucose 1-phosphate <=> Diphosphate + UDP-glucose (R00289, EC 2.7.7.9). Catalysed by UTP--glucose-1-phosphate uridylyltransferase: Metho_0488.
UDP-glucose <=> UDP-glucuronate. UDP-glucose + H2O + 2 NAD+ <=> UDP-glucuronate + 2 NADH + 2 H+ (R00286, EC 1.1.1.22). Catalysed by UDPglucose 6-dehydrogenase: Metho_2336.
O-Phospho-L-serine <=> L-Serine. O-Phospho-L-serine + H2O <=> L-Serine + Orthophosphate (R00582, EC 3.1.3.3). Catalysed by phosphoserine phosphatase: Metho_0242.
D-Fructose 1-phosphate <=> Glycerone phosphate. D-Fructose 1-phosphate <=> Glycerone phosphate + D-Glyceraldehyde (R02568, EC 4.1.2.13). Catalysed by fructose-bisphosphate aldolase / 6-deoxy-5-ketofructose 1-phosphate synthase: Metho_0427; fructose-bisphosphate aldolase / 2-amino-3,7-dideoxy-D-threo-hept-6-ulosonate synthase: Metho_0254, Metho_0268.
beta-D-Glucose <=> beta-D-Glucose 6-phosphate. beta-D-Glucose + ADP <=> beta-D-Glucose 6-phosphate + AMP (R09086, EC 2.7.1.147). Catalysed by ADP-dependent phosphofructokinase/glucokinase: Metho_2034, Metho_2035.
alpha-D-Glucose <=> alpha-D-Glucose 6-phosphate. alpha-D-Glucose + ADP <=> alpha-D-Glucose 6-phosphate + AMP (R09085, EC 2.7.1.147). Catalysed by ADP-dependent phosphofructokinase/glucokinase: Metho_2034, Metho_2035.
D-Glucose 1-phosphate <=> alpha-D-Glucose 6-phosphate (R00959, EC 5.4.2.2). Catalysed by phosphomannomutase / phosphoglucomutase: Metho_2209.
Benzoyl phosphate <=> Benzoate. Benzoyl phosphate + H2O <=> Benzoate + Orthophosphate (R01421, EC 3.6.1.7). Catalysed by acylphosphatase: Metho_0495.
O-Phospho-L-homoserine <=> L-Threonine. O-Phospho-L-homoserine + H2O <=> L-Threonine + Orthophosphate (R01466, EC 4.2.3.1). Catalysed by threonine synthase: Metho_0651.
L-Homoserine <=> L-Aspartate 4-semialdehyde. L-Homoserine + NAD+ <=> L-Aspartate 4-semialdehyde + NADH + H+ (R01773, EC 1.1.1.3). Catalysed by homoserine dehydrogenase: Metho_1680.
L-Homoserine <=> L-Aspartate 4-semialdehyde. L-Homoserine + NADP+ <=> L-Aspartate 4-semialdehyde + NADPH + H+ (R01775, EC 1.1.1.3). Catalysed by homoserine dehydrogenase: Metho_1680.
L-Homoserine <=> O-Succinyl-L-homoserine. Succinyl-CoA + L-Homoserine <=> CoA + O-Succinyl-L-homoserine (R01777, EC 2.3.1.46). Catalysed by homoserine O-acetyltransferase/O-succinyltransferase: Metho_1089.
meso-2,6-Diaminoheptanedioate <=> L-Lysine. meso-2,6-Diaminoheptanedioate <=> L-Lysine + CO2 (R00451, EC 4.1.1.20). Catalysed by diaminopimelate decarboxylase: Metho_0844.
L-Fuculose 1-phosphate <=> (S)-Lactaldehyde + Glycerone phosphate. L-Fuculose 1-phosphate <=> Glycerone phosphate + (S)-Lactaldehyde (R02262, EC 4.1.2.17). Catalysed by L-fuculose-phosphate aldolase: Metho_0443.
2,3,4,5-Tetrahydrodipicolinate <=> (2S,4S)-4-Hydroxy-2,3,4,5-tetrahydrodipicolinate. 2,3,4,5-Tetrahydrodipicolinate + NAD+ + H2O <=> (2S,4S)-4-Hydroxy-2,3,4,5-tetrahydrodipicolinate + NADH + H+ (R04198, EC 1.17.1.8). Catalysed by 4-hydroxy-tetrahydrodipicolinate reductase: Metho_0280.
2,3,4,5-Tetrahydrodipicolinate <=> (2S,4S)-4-Hydroxy-2,3,4,5-tetrahydrodipicolinate. 2,3,4,5-Tetrahydrodipicolinate + NADP+ + H2O <=> (2S,4S)-4-Hydroxy-2,3,4,5-tetrahydrodipicolinate + NADPH + H+ (R04199, EC 1.17.1.8). Catalysed by 4-hydroxy-tetrahydrodipicolinate reductase: Metho_0280.
N-Succinyl-LL-2,6-diaminoheptanedioate <=> N-Succinyl-2-L-amino-6-oxoheptanedioate. N-Succinyl-LL-2,6-diaminoheptanedioate + 2-Oxoglutarate <=> N-Succinyl-2-L-amino-6-oxoheptanedioate + L-Glutamate (R04475, EC 2.6.1.17). Catalysed by acetylornithine/N-succinyldiaminopimelate aminotransferase: Metho_0450.
Chloroacetaldehyde <=> Chloroacetic acid. Chloroacetaldehyde + NAD+ + H2O <=> Chloroacetic acid + NADH + H+ (R05286, EC 1.2.1.3). Catalysed by aldehyde dehydrogenase (NAD+): Metho_0357.
trans-3-Chloroallyl aldehyde <=> trans-3-Chloroacrylic acid. trans-3-Chloroallyl aldehyde + H2O <=> trans-3-Chloroacrylic acid + 2 H+ (R05237, EC 1.2.1.3). Catalysed by aldehyde dehydrogenase (NAD+): Metho_0357.
cis-3-Chloroallyl aldehyde <=> cis-3-Chloroacrylic acid. cis-3-Chloroallyl aldehyde + H2O <=> cis-3-Chloroacrylic acid + 2 H+ (R05238, EC 1.2.1.3). Catalysed by aldehyde dehydrogenase (NAD+): Metho_0357.
Phenylpropanoate <=> trans-Cinnamate. Phenylpropanoate + NAD+ <=> trans-Cinnamate + NADH + H+ (R02252, EC 1.3.1.31). Catalysed by 2-enoate reductase: Metho_0353.
2,4-Diamino-6-nitrotoluene <=> 2,4-Diamino-6-hydroxylaminotoluene (R08034, EC 1.2.7.1, 1.2.7.4). Catalysed by pyruvate ferredoxin oxidoreductase alpha subunit: Metho_2440; pyruvate ferredoxin oxidoreductase beta subunit: Metho_2441; pyruvate ferredoxin oxidoreductase delta subunit: Metho_2439; pyruvate ferredoxin oxidoreductase gamma subunit: Metho_2438; anaerobic carbon-monoxide dehydrogenase catalytic subunit: Metho_1412.

Other genes on the map:
Metho_0164: methyl coenzyme M reductase system, component A2 [K00400]
Metho_0328: ATPase component of various ABC-type transport systems with duplicated ATPase domain [K00400]
Metho_1668: methyl-coenzyme M reductase I operon protein C [K03421]
Metho_1667: methyl-coenzyme M reductase operon protein D [K03422]

Modules complete in this genome:
Methanogenesis, methanol => methane (M00356)
Methanogenesis, acetate => methane (M00357)
F420 biosynthesis, archaea (M00378)
Acetyl-CoA pathway, CO2 => acetyl-CoA (M00422)
Methanogenesis, methylamine/dimethylamine/trimethylamine => methane (M00563)
2-Oxocarboxylic acid chain extension, 2-oxoglutarate => 2-oxoadipate => 2-oxopimelate => 2-oxosuberate (M00608)
Methanogenesis, CO2 => methane (M00567)
Pentose phosphate pathway, archaea, fructose-6P => ribose-5P (M00580)
Coenzyme F430 biosynthesis, sirohydrochlorin => coenzyme F430 (M00836)

Related pathways:
Glycolysis / Gluconeogenesis; Citrate cycle (TCA cycle); Pentose phosphate pathway; Fructose and mannose metabolism; Ascorbate and aldarate metabolism; Purine metabolism; Glycine, serine and threonine metabolism; Lysine biosynthesis; Lysine degradation; Tyrosine metabolism; Phenylalanine metabolism; Inositol phosphate metabolism; Pyruvate metabolism; Chloroalkane and chloroalkene degradation; Aminobenzoate degradation; Glyoxylate and dicarboxylate metabolism; Nitrotoluene degradation; Methane metabolism; Carbon fixation by Calvin cycle; Other carbon fixation pathways; Vitamin B6 metabolism; Nicotinate and nicotinamide metabolism; Nitrogen metabolism; Sulfur metabolism
